# Cardiolipin Biosynthesis CL(18:0/18:0/22:6(4Z,7Z,10Z,13Z,16Z,19Z)/18:1(9Z)) (SMP0078291, PW079307)

Organism: Bos taurus
Category: Metabolic
Propagated by homology from PW028970

## Summary
Cardiolipin (CL) is an important component of the inner mitochondrial membrane where it constitutes about 20% of the total lipid composition. It is essential for the optimal function of numerous enzymes that are involved in mitochondrial energy metabolism. (Wikipedia) Cardiolipin biosynthesis occurs mainly in the mitochondria, but there also exists an alternative synthesis route for CDP-diacylglycerol that takes place in the endoplasmic reticulum. This second route may supplement this pathway. All membrane-localized enzymes are coloured dark green in the image. First, dihydroxyacetone phosphate (or glycerone phosphate) from glycolysis is used by the cytosolic enzyme glycerol-3-phosphate dehydrogenase [NAD(+)] to synthesize sn-glycerol 3-phosphate. Second, the mitochondrial outer membrane enzyme glycerol-3-phosphate acyltransferase esterifies an acyl-group to the sn-1 position of sn-glycerol 3-phosphate to form 1-acyl-sn-glycerol 3-phosphate (lysophosphatidic acid or LPA). Third, the enzyme 1-acyl-sn-glycerol-3-phosphate acyltransferase converts LPA into phosphatidic acid (PA or 1,2-diacyl-sn-glycerol 3-phosphate) by esterifying an acyl-group to the sn-2 position of the glycerol backbone. PA is then transferred to the inner mitochondrial membrane to continue cardiolipin synthesis. Fourth, magnesium-dependent phosphatidate cytidylyltransferase catalyzes the conversion of PA into CDP-diacylglycerol. Fifth, CDP-diacylglycerol--glycerol-3-phosphate 3-phosphatidyltransferase synthesizes phosphatidylglycerophosphate (PGP). Sixth, phosphatidylglycerophosphatase and protein-tyrosine phosphatase dephosphorylates PGP to form phosphatidylglycerol (PG). Last, cardiolipin synthase catalyzes the synthesis of cardiolipin by transferring a phosphatidyl group from a second CDP-diacylglycerol to PG. It requires a divalent metal cation cofactor.

## Proteins
Glycerol-3-phosphate dehydrogenase [NAD(+)], cytoplasmic (GPD1, Q5EA88); Phosphatidate cytidylyltransferase 2 (CDS2, A0JNC1); Dihydroxyacetone phosphate acyltransferase (GNPAT, A4IF87); CDP-diacylglycerol--glycerol-3-phosphate 3-phosphatidyltransferase, mitochondrial (PGS1, Q2KJ28); CRLS1 protein (CRLS1, A5PJS7); Protein tyrosine phosphatase, mitochondrial 1 (PTPMT1, Q2NKZ7); 1-acyl-sn-glycerol-3-phosphate acyltransferase delta (AGPAT4, Q5E9R2)

## Metabolites
CDP-DG(18:0/18:0); CDP-DG(22:6(4Z,7Z,10Z,13Z,16Z,19Z)/18:1(9Z)); CL(18:0/18:0/22:6(4Z,7Z,10Z,13Z,16Z,19Z)/18:1(9Z)); Coenzyme A; Cytidine monophosphate; Cytidine triphosphate; Dihydroxyacetone phosphate; Glycerol 3-phosphate; Hydrogen Ion; LPA(18:0/0:0); NAD; NADH; PA(18:0/18:0); PG(18:0/18:0); PGP(18:0/18:0); Phosphate; Pyrophosphate; Stearoyl-CoA; Water

## Reactions
1. NADH + Dihydroxyacetone phosphate + Hydrogen Ion => NAD + Glycerol 3-phosphate; catalyst: Glycerol-3-phosphate dehydrogenase [NAD(+)], cytoplasmic (GPD1)
2. Stearoyl-CoA + Glycerol 3-phosphate => Coenzyme A + LPA(18:0/0:0); catalyst: Dihydroxyacetone phosphate acyltransferase (GNPAT)
3. Stearoyl-CoA + LPA(18:0/0:0) => Coenzyme A + PA(18:0/18:0); catalyst: 1-acyl-sn-glycerol-3-phosphate acyltransferase delta (AGPAT4)
4. Transport: PA(18:0/18:0) [Mitochondrial Outer Membrane] => PA(18:0/18:0) [Mitochondrial Inner Membrane]
5. Cytidine triphosphate + PA(18:0/18:0) => Pyrophosphate + CDP-DG(18:0/18:0); catalyst: Phosphatidate cytidylyltransferase 2 (CDS2); EC 2.7.7.41
6. CDP-DG(18:0/18:0) + Glycerol 3-phosphate => Cytidine monophosphate + PGP(18:0/18:0); catalyst: CDP-diacylglycerol--glycerol-3-phosphate 3-phosphatidyltransferase, mitochondrial (PGS1); EC 2.7.8.5
7. Water + PGP(18:0/18:0) => PG(18:0/18:0) + Phosphate; catalyst: Protein tyrosine phosphatase, mitochondrial 1 (PTPMT1)
8. CDP-DG(22:6(4Z,7Z,10Z,13Z,16Z,19Z)/18:1(9Z)) + PG(18:0/18:0) => Cytidine monophosphate + CL(18:0/18:0/22:6(4Z,7Z,10Z,13Z,16Z,19Z)/18:1(9Z)); catalyst: CRLS1 protein (CRLS1)

## Linked pathways
Glycolysis via Dihydroxyacetone phosphate

## References
PMID 22409430